Benzoate degradation in Bacteroides cellulosilyticus
Subsystem of 246787.511 (emmamglass/ProbioticsAndWomensHealth), a genome-scale metabolic model of Bacteroides cellulosilyticus. It holds 7 reactions and 7 genes.
The model file names no subsystems; reactions are grouped by the subsystem or pathway that their identifiers have in BiGG, VMH, KEGG or MetaCyc, so a group may be only a fragment of its pathway.
Identifiers like vbc:C5Q97_18630 are KEGG genes, often of other species, which seem to stand in for this genome's matching genes.

1. 4-Carboxymuconolactone carboxy-lyase (rxn02483_c), EC 4.1.1.44
   4-Carboxymuconolactone + H+ → CO2 + 3-oxoadipate-enol-lactone  (cytosol)
   Genes: vbc:C5Q97_18630 or fib:A6C57_12635 or bcel:BcellWH2_02204

2. 4-Carboxymethylbut-3-en-4-olide enol-lactonohydrolase (rxn02144_c), EC 3.1.1.24
   3-oxoadipate-enol-lactone + H2O ⇌ 3-Oxoadipate + H+  (cytosol)
   Genes: bdo:EL88_16405

3. 4-Hydroxy-4-Methyl-2-Oxoglutarate Pyruvate-Lyase (Pyruvate-Forming) (rxn00004_c), EC 4.1.3.17
   Parapyruvate ⇌ 2 Pyruvate  (cytosol)
   Genes: slq:M495_16775

4. 4-Carboxy-4-Hydroxy-2-Oxoadipate Oxaloacetate-Lyase (Pyruvate-Forming) (rxn00255_c), EC 4.1.3.17
   4-Carboxy-4-hydroxy-2-oxoadipate ⇌ Pyruvate + Oxaloacetate  (cytosol)
   Genes: slq:M495_16775

5. Catechol:oxygen 2,3-oxidoreductase(decyclizing) (rxn00587_c), EC 1.13.11.2
   Catechol + O2 → 2-Hydroxymuconic semialdehyde + H+  (cytosol)
   Genes: sdj:NCTC13534_00262

6. 2,3-dihydroxybenzenesulfonate 2,3-dioxygenase (rxn07602_c), EC 1.13.11.2
   3-Sulfocatechol + H2O + O2 → 2-Hydroxymuconate + 2 H+ + Sulfite  (cytosol)
   Genes: sdj:NCTC13534_00262

7. 2,5-Dihydro-5-oxofuran-2-acetate lyase (decyclizing) (rxn15641_c), EC 5.5.1.1
   cis,cis-Muconate + H+ ⇌ (+)-Muconolactone  (cytosol)
   Genes: rjg:CCGE525_23665

Genes: vbc:C5Q97_18630, fib:A6C57_12635, bcel:BcellWH2_02204, slq:M495_16775, bdo:EL88_16405, sdj:NCTC13534_00262, rjg:CCGE525_23665